Pyrimidine metabolism in Homo sapiens
Subsystem of blankName (saracardoso/Metabolic_Models), a genome-scale metabolic model of Homo sapiens. It holds 73 reactions and 75 genes.

1. MAR04030, EC 2.7.4.6
   ADP + CTP ⇌ ATP + CDP  (mitochondria)
   Genes: NME1-NME2 or NME3 or NME4 or NME5 or NME7 or NME6 or NME1 or NME2
   Evidence: PMID 132087
   Rhea 25240, 25237; KEGG R00570; MetaNetX MNXR101936

2. MAR04670, EC 2.7.4.6
   ADP + dCTP → ATP + dCDP  (cytosol)
   Genes: NME1-NME2 or NME3 or NME4 or NME5 or NME7 or NME6 or NME1 or NME2
   Evidence: PMID 11768308, 2546816, 2832402
   Rhea 27681, 27678; KEGG R02326; MetaNetX MNXR101939 Closed in the default model.

3. MAR04512, EC 2.7.4.14
   ADP + dCDP ⇌ ATP + dCMP  (cytosol)
   Genes: CMPK1
   Evidence: PMID 10462544, 11912132
   Rhea 25097, 25094; KEGG R01665; MetaNetX MNXR97053

4. MAR04510, EC 3.1.3.5
   dCMP + H2O → deoxycytidine + Pi  (cytosol)
   Genes: ACP3 or NT5C2 or NT5C1A or NT5C3A or NT5C or NT5E or NT5C3B or RBAK or NT5C1B or NT5M or NT5C1B-RDH14
   Evidence: PMID 11690631, 17405878, 6284244, 7999131
   KEGG R01664; MetaNetX MNXR102033 Closed in the default model.

5. MAR04513, EC 2.7.1.74
   ATP + deoxycytidine → ADP + dCMP + H+  (cytosol)
   Genes: DCK
   Evidence: PMID 12036920, 1657002, 213049, 8399394, 9342341, 9593124
   KEGG R01666; MetaNetX MNXR95433

6. MAR04514, EC 3.5.4.14
   deoxycytidine + H2O → deoxyuridine + NH3  (cytosol)
   Genes: AICDA or CDA
   KEGG R02485; MetaNetX MNXR97207 Closed in the default model.

7. MAR06623, EC 2.7.1.21
   deoxyuridine + dGTP → dGDP + dUMP + H+  (cytosol)
   Genes: TK1
   Evidence: PMID 11812127
   MetaNetX MNXR103518

8. MAR04642, EC 3.1.3.-
   dUMP + H2O → deoxyuridine + Pi  (cytosol)
   Genes: NT5C or NT5M
   KEGG R02102; MetaNetX MNXR102028 Closed in the default model.

9. MAR04644, EC 2.1.1.45
   5,10-methylene-THF + dUMP ⇌ dihydrofolate + dTMP  (cytosol)
   Genes: TYMS
   Evidence: PMID 15375535, 15992031, 34155, 3567221, 8621617
   Rhea 12107, 12104; KEGG R02101; MetaNetX MNXR104889

10. MAR04056, EC 3.1.3.5, 3.1.3.35
   dTMP + H2O → Pi + thymidine  (cytosol)
   Genes: ACP3 or NT5C2 or NT5C1A or NT5C3A or NT5C or NT5E or NT5C3B or RBAK or NT5C1B or NT5M or NT5C1B-RDH14
   Evidence: PMID 14235544, 15262124, 15990964
   Rhea 11081, 11080; KEGG R01569; MetaNetX MNXR102035 Closed in the default model.

11. MAR04485, EC 2.4.2.1, 2.4.2.4
   2-deoxy-D-ribose-1-phosphate + thymine ⇌ Pi + thymidine  (cytosol)
   Genes: TYMP or PNP
   Evidence: PMID 15262124, 15990964
   KEGG R01570; MetaNetX MNXR104887

12. MAR04637, EC 2.7.4.12, 2.7.4.9
   ADP + dTDP ⇌ ATP + dTMP  (cytosol)
   Genes: DTYMK
   Evidence: PMID 8845311
   Rhea 13520, 13517; KEGG R02094; MetaNetX MNXR97804

13. MAR04675, EC 2.7.4.6
   ATP + dUDP → ADP + dUTP  (mitochondria)
   Genes: NME1-NME2 or NME3 or NME4 or NME5 or NME7 or NME6 or NME1 or NME2
   Evidence: PMID 132087
   Rhea 28583, 28582; KEGG R02331; MetaNetX MNXR101938 Closed in the default model.

14. MAR04643, EC 3.6.1.23, 3.6.1.19
   dUTP + H2O → dUMP + H+ + PPi  (mitochondria)
   Genes: ITPA or DUT
   Evidence: PMID 8631816
   Rhea 10249, 10248; KEGG R02100; MetaNetX MNXR97822

15. MAR06621, EC 1.17.4.1
   dUTP + H2O + oxidized thioredoxin ⇌ thioredoxin + UTP  (mitochondria)
   Genes: (RRM2B and TXN2 and RRM1 and RRM2) or (RRM2B and TXN and RRM1 and RRM2)
   Evidence: PMID 6997299, 8483833
   KEGG R02023

16. Ribonucleoside-Diphosphate Reductase (MAR02490), EC 1.17.4.1
   thioredoxin + UTP ⇌ dUTP + H2O + oxidized thioredoxin  (mitochondria)
   Evidence: PMID 6997299, 8483833

17. MAR06615, EC 2.7.4.6
   dADP + dTTP → dATP + dTDP  (mitochondria)
   Genes: NME1-NME2 or NME3 or NME4 or NME5 or NME7 or NME6 or NME1 or NME2
   Evidence: PMID 3026468
   MetaNetX MNXR103447 Closed in the default model.

18. MAR06612, EC 2.7.4.9
   dADP + dTDP ⇌ dATP + dTMP  (mitochondria)
   Genes: DTYMK
   Evidence: PMID 8024690
   MetaNetX MNXR103446

19. MAR04484, EC 3.1.3.5, 3.1.3.35
   dTMP + H2O → Pi + thymidine  (mitochondria)
   Genes: ACP3 or NT5C2 or NT5C1A or NT5C3A or NT5C or NT5E or NT5C3B or RBAK or NT5C1B or NT5M or NT5C1B-RDH14
   Evidence: PMID 14235544, 15262124, 15990964
   Rhea 11081, 11080; KEGG R01569; MetaNetX MNXR102035

20. DTMP Kinase in Mitochondria (MAR08274)
   ATP + dTMP → ADP + dTDP  (mitochondria)
   Genes: DTYMK
   Evidence: PMID 17403938
   Rhea 13518, 13517; MetaNetX MNXR97804

21. MAR06616, EC 2.7.4.6
   dADP + dTTP → dATP + dTDP  (nucleus)
   Genes: NME1-NME2 or NME3 or NME4 or NME5 or NME7 or NME6 or NME1 or NME2
   Evidence: PMID 3026468
   MetaNetX MNXR103447 Closed in the default model.

22. MAR03793, EC 2.6.1.40
   2-methyl-3-oxopropanoate + alanine → D-3-amino-isobutanoate + pyruvate  (mitochondria)
   Genes: AGXT2
   Evidence: PMID 5773299
   KEGG R02050; MetaNetX MNXR107287, MNXR97068 Closed in the default model.

23. MAR03931, EC 1.8.1.9
   H+ + NADPH + oxidized thioredoxin → NADP+ + thioredoxin  (cytosol)
   Genes: TXNRD2 or TXNRD3 or TXNRD1
   Evidence: PMID 10462449, 11060283, 15110392
   KEGG R02016; MetaNetX MNXR104766

24. MAR04008, EC 2.7.4.14, 2.7.4.4
   ADP + UDP ⇌ ATP + UMP  (cytosol)
   Genes: CMPK1
   Evidence: PMID 10462544, 11912132, 132087, 7581800, 8867780
   Rhea 24403, 24400; KEGG R00158; MetaNetX MNXR105118

25. MAR03970, EC 3.1.3.5
   H2O + UMP → Pi + uridine  (cytosol)
   Genes: NT5C2 or NT5C1A or NT5C3A or NT5C or NT5E or NT5C3B or NT5C1B or NT5M or NT5C1B-RDH14
   Rhea 29360, 29359; KEGG R00963; MetaNetX MNXR102032 Closed in the default model.

26. MAR03969, EC 2.7.1.48
   ITP + uridine → H+ + IDP + UMP  (cytosol)
   Genes: UCK1 or UCK2
   KEGG R00970; MetaNetX MNXR105164

27. MAR04579, EC 2.4.2.3
   Pi + uridine ⇌ ribose-1-phosphate + uracil  (cytosol)
   Genes: UPP2 or UPP1
   Evidence: PMID 8339277
   KEGG R01876; MetaNetX MNXR103377

28. MAR04343, EC 2.4.2.9
   PRPP + uracil → PPi + UMP  (cytosol)
   Genes: UPRT
   KEGG R00966

29. MAR04345, EC 1.3.1.2
   5,6-Dihydrouracil + NADP+ ⇌ H+ + NADPH + uracil  (cytosol)
   Genes: DPYD
   Evidence: PMID 15450176, 8429016
   Rhea 18096, 18093; KEGG R00978; MetaNetX MNXR97814

30. MAR05299, EC 2.7.1.48
   ATP + uridine → ADP + H+ + UMP  (cytosol)
   Genes: UCK1 or UCK2 or UCKL1
   Evidence: PMID 11306702, 9923963
   Rhea 16826, 16825; KEGG R00964; MetaNetX MNXR105162

31. MAR05352, EC 2.7.1.48
   dUTP + uridine → dUDP + H+ + UMP  (cytosol)
   Genes: UCK1 or UCK2 or UCKL1
   Evidence: PMID 11306702, 11494055, 64250, 9923963
   KEGG R02332; MetaNetX MNXR97823

32. MAR04673, EC 2.7.4.6
   ADP + dUTP ⇌ ATP + dUDP  (cytosol)
   Genes: NME1-NME2 or NME3 or NME4 or NME5 or NME7 or NME6 or NME1 or NME2
   Evidence: PMID 132087
   Rhea 28585, 28582; KEGG R02331; MetaNetX MNXR101938

33. MAR04034, EC 6.3.5.5
   2 ATP + glutamine + H2O + HCO3- → 2 ADP + carbamoyl-phosphate + glutamate + 2 H+ + Pi  (cytosol)
   Genes: CAD
   Evidence: PMID 2472341, 29209, 8089153
   KEGG R00575; MetaNetX MNXR96485

34. MAR04036, EC 4.1.1.23
   H+ + orotidine-5-phosphate → CO2 + UMP  (cytosol)
   Genes: UMPS
   Evidence: PMID 856170, 8631878, 9042911
   KEGG R00965; MetaNetX MNXR102190

35. MAR04059, EC 3.6.1.5, 3.6.1.6
   H2O + UDP → H+ + Pi + UMP  (endoplasmic reticulum)
   Genes: ENTPD2 or ENTPD1 or ENTPD3 or CANT1 or ENTPD5 or ENTPD8 or ENTPD4 or ENTPD6
   Evidence: PMID 10858452
   Rhea 64877, 64876; KEGG R00155; MetaNetX MNXR101931

36. MAR04060, EC 3.6.1.5, 3.6.1.6
   H2O + UDP → H+ + Pi + UMP  (extracellular)
   Genes: ENTPD2 or ENTPD1 or ENTPD3 or CANT1 or ENTPD5 or ENTPD8 or ENTPD4 or ENTPD6
   Evidence: PMID 10858452
   Rhea 64877, 64876; KEGG R00155; MetaNetX MNXR101931 Closed in the default model.

37. MAR04127, EC 3.6.1.8, 3.6.1.9, 3.6.1.45
   H2O + UDP-glucose → glucose-1-phosphate + 2 H+ + UMP  (cytosol)
   Genes: ENPP3 or NUDT14 or ENPP1
   Evidence: PMID 11579996, 11946484, 12429023, 12846830, 1315502, 2822037, 2848456, 3001038, 4403504, 7532398, 7860751, 8001561
   KEGG R00287; MetaNetX MNXR105070 Closed in the default model.

38. MAR04177, EC 3.1.3.5
   CMP + H2O → cytidine + Pi  (cytosol)
   Genes: ACP3 or NT5C2 or NT5C1A or NT5C3A or NT5C or NT5E or NT5C3B or RBAK or NT5C1B or NT5M or NT5C1B-RDH14
   Evidence: PMID 7479738
   Rhea 29368, 29367; KEGG R00511; MetaNetX MNXR102034 Closed in the default model.

39. MAR04182, EC 2.7.1.-
   cytidine + GTP → CMP + GDP + H+  (cytosol)
   Genes: FAM20B or FN3KRP or NOL9 or FN3K or FGGY
   Rhea 28163, 28162; KEGG R00517 Closed in the default model.

40. MAR04580, EC 3.5.4.5
   cytidine + H2O → NH3 + uridine  (cytosol)
   Genes: AICDA or CDA or APOBEC4
   Evidence: PMID 17066440, 17560270, 17640070, 17672864, 18306229
   KEGG R01878; MetaNetX MNXR97039 Closed in the default model.

41. MAR04676, EC 2.7.1.48
   cytidine + dUTP → CMP + dUDP + H+  (cytosol)
   Genes: UCK1 or UCK2 or UCKL1
   Evidence: PMID 11306702, 9923963
   KEGG R02372; MetaNetX MNXR97821

42. MAR04179, EC 3.1.3.5
   CMP + H2O → cytidine + Pi  (extracellular)
   Genes: ACP3 or NT5C2 or NT5C1A or NT5C3A or NT5C or NT5E or NT5C3B or RBAK or NT5C1B or NT5M or NT5C1B-RDH14
   Evidence: PMID 7479738
   Rhea 29368, 29367; KEGG R00511; MetaNetX MNXR102034 Closed in the default model.

43. MAR04192, EC 3.6.1.5
   CTP + H2O → CDP + H+ + Pi  (extracellular)
   Genes: ENTPD1 or ENTPD3 or ENTPD8
   Evidence: PMID 15652174, 16752921, 17095758
   Rhea 29388, 29387; KEGG R00569; MetaNetX MNXR102045

44. MAR04183, EC 3.6.1.5
   CDP + H2O → CMP + H+ + Pi  (extracellular)
   Genes: ENTPD1 or ENTPD3 or ENTPD8
   Evidence: PMID 15652174, 16752921, 17095758
   Rhea 64881, 64880; KEGG R00514; MetaNetX MNXR96559 Closed in the default model.

45. MAR04210, EC 2.7.1.40
   H+ + PEP + UDP → pyruvate + UTP  (cytosol)
   Genes: PKM or PKLR
   Evidence: PMID 1009117, 7154942
   Rhea 56950, 56948; KEGG R00659; MetaNetX MNXR103372 Closed in the default model.

46. MAR06627, EC 2.7.1.40
   dTDP + H+ + PEP ⇌ dTTP + pyruvate  (cytosol)
   Genes: PKM or PKLR
   Evidence: PMID 8967971, 10585400

47. MAR06614, EC 2.7.4.6
   dADP + dTTP → dATP + dTDP  (cytosol)
   Genes: NME1-NME2 or NME3 or NME4 or NME5 or NME7 or NME6 or NME1 or NME2
   Evidence: PMID 3026468
   MetaNetX MNXR103447 Closed in the default model.

48. MAR04635, EC 2.7.4.6
   ADP + dTTP → ATP + dTDP  (cytosol)
   Genes: NME1-NME2 or NME3 or NME4 or NME5 or NME7 or NME6 or NME1 or NME2
   Evidence: PMID 132087
   Rhea 27685, 27682; KEGG R02093; MetaNetX MNXR101937 Closed in the default model.

49. MAR04006, EC 2.7.4.6
   ADP + UTP → ATP + UDP  (cytosol)
   Genes: NME1-NME2 or NME3 or NME4 or NME5 or NME7 or NME6 or NME1 or NME2
   Evidence: PMID 132087
   Rhea 25101, 25098; KEGG R00156; MetaNetX MNXR101935 Closed in the default model.

50. MAR04032, EC 6.3.4.2
   ATP + NH3 + UTP → ADP + CTP + H+ + Pi  (cytosol)
   Genes: CTPS2 or CTPS1
   Evidence: PMID 10064135, 7695960, 8365402, 932036
   KEGG R00571; MetaNetX MNXR96944 Closed in the default model.

51. MAR04028, EC 2.7.4.6
   ADP + CTP → ATP + CDP  (cytosol)
   Genes: NME1-NME2 or NME3 or NME4 or NME5 or NME7 or NME6 or NME1 or NME2
   Evidence: PMID 132087
   Rhea 25240, 25237; KEGG R00570; MetaNetX MNXR101936 Closed in the default model.

52. MAR04194, EC 6.3.4.2
   ATP + glutamine + H2O + UTP → ADP + CTP + glutamate + 2 H+ + Pi  (cytosol)
   Genes: CTPS2 or CTPS1
   Evidence: PMID 16820675, 932036
   KEGG R00573; MetaNetX MNXR96945 Closed in the default model.

53. MAR04211, EC 3.6.1.19
   H2O + UTP → H+ + PPi + UMP  (extracellular)
   Genes: ITPA
   Evidence: PMID 15652174, 16752921, 17095758
   Rhea 29396, 29395; KEGG R00662; MetaNetX MNXR102055

54. MAR04346, EC 3.5.2.2
   5,6-Dihydrouracil + H2O → 3-ureidopropionate + H+  (cytosol)
   Genes: DPYSL2 or DPYSL3 or DPYS
   Evidence: PMID 2827580
   KEGG R02269; MetaNetX MNXR97432 Closed in the default model.

55. MAR04470, EC 1.3.1.2
   H+ + NADH + thymine → dihydrothymine + NAD+  (cytosol)
   Genes: DPYD
   Evidence: PMID 1260500, 8615641
   KEGG R01414; MetaNetX MNXR105323

56. MAR04736, EC 3.5.2.2
   dihydrothymine + H2O → 3-ureidoisobutyrate + H+  (cytosol)
   Genes: DPYS
   Evidence: PMID 17065093
   KEGG R03055; MetaNetX MNXR107917, MNXR97433

57. MAR04819, EC 3.5.1.6
   3-ureidoisobutyrate + H+ + H2O → CO2 + D-3-amino-isobutanoate + NH3  (cytosol)
   Genes: UPB1
   Evidence: PMID 10542323, 3678231
   KEGG R04666; MetaNetX MNXR109033, MNXR96346 Closed in the default model.

58. Beta-Ureidopropionase (D-3-Amino-Isobutanoate Forming) (MAR00096), EC 3.5.1.6
   3-ureidoisobutyrate + 2 H+ + H2O → CO2 + D-3-amino-isobutanoate + NH4+  (cytosol)
   Genes: UPB1
   Evidence: PMID 11508704, 5773299
   MetaNetX MNXR96346

59. MAR04471, EC 1.3.1.2
   H+ + NADH + thymine → dihydrothymine + NAD+  (mitochondria)
   Genes: DPYD
   Evidence: PMID 1260500, 8615641
   KEGG R01414; MetaNetX MNXR105323

60. MAR04472, EC 1.3.1.2
   H+ + NADPH + thymine → dihydrothymine + NADP+  (cytosol)
   Genes: DPYD
   Evidence: PMID 15450176
   KEGG R01415; MetaNetX MNXR106979, MNXR97815

61. MAR04577, EC 2.4.2.10
   orotidine-5-phosphate + PPi ⇌ orotate + PRPP  (cytosol)
   Genes: UMPS
   Evidence: PMID 6338005
   KEGG R01870; MetaNetX MNXR102231

62. MAR04575, EC 1.3.5.2, 1.3.1.14
   (S)-dihydroorotate [cytosol] + ubiquinone [mitochondria] ⇌ orotate [cytosol] + ubiquinol [mitochondria]
   Genes: DHODH
   Evidence: PMID 184741, 199900, 216313, 2540819, 3733756, 6186531, 7196415, 8925840, 9179295
   KEGG R01869; MetaNetX MNXR97423, MNXR97424

63. MAR04608, EC 3.5.2.3
   (S)-dihydroorotate + H2O → H+ + N-carbamoyl-L-aspartate  (cytosol)
   Genes: CAD
   Evidence: PMID 2903106, 4831620
   Rhea 24299, 24296; KEGG R01993; MetaNetX MNXR97428 Closed in the default model.

64. MAR04050, EC 2.1.3.2
   H+ + N-carbamoyl-L-aspartate + Pi → aspartate + carbamoyl-phosphate  (cytosol)
   Genes: CAD
   Evidence: PMID 13319326, 29209
   KEGG R01397; MetaNetX MNXR96080 Closed in the default model.

65. MAR04672, EC 3.5.4.13
   dCTP + H2O → dUTP + NH3  (cytosol)
   KEGG R02325 Closed in the default model.

66. DUTP Diphosphatase (MAR11398)
   dUTP + H2O → dUMP + H+ + PPi  (cytosol)
   Rhea 10249, 10248; MetaNetX MNXR97822 Closed in the default model.

67. MAR06622, EC 1.17.4.1
   thioredoxin + UTP → dUTP + H2O + oxidized thioredoxin  (nucleus)
   Genes: (RRM2B and TXN2 and RRM1 and RRM2) or (RRM2B and TXN and RRM1 and RRM2)
   Evidence: PMID 6997299, 8483833
   KEGG R02023

68. MAR06624, EC 2.7.1.21
   deoxyuridine + dGTP → dGDP + dUMP + H+  (mitochondria)
   Genes: TK2
   Evidence: PMID 11812127
   MetaNetX MNXR103518

69. MAR08072
   2-deoxy-D-ribose-1-phosphate + H2O → deoxyribose + Pi  (cytosol)
   MetaNetX MNXR94795 Closed in the default model.

70. MAR08637
   cytosine + H2O → NH3 + uracil  (cytosol)
   KEGG R00974; MetaNetX MNXR96928

71. 2-Deoxyguanosine 5-Triphosphate Pyrophosphohydrolase (MAR02120), EC 3.6.1.19
   H2O + dGTP ⇌ H+ + PPi + dGMP  (extracellular)
   Genes: ITPA
   Evidence: PMID 15652174, 16752921, 17095758
   Rhea 28365, 28362; MetaNetX MNXR102049

72. DTTP Nucleotidohydrolase (MAR02125), EC 3.6.1.39
   H2O + dTTP → H+ + Pi + dTDP  (extracellular)
   Genes: ENTPD1 or ENTPD3 or ENTPD8
   Evidence: PMID 1320895, 6097526, 6297538
   Rhea 19016, 19013; MetaNetX MNXR102048 Closed in the default model.

73. DTDP Diphosphohydrolase (MAR02124), EC 3.6.1.5
   H2O + dTDP → H+ + Pi + dTMP  (extracellular)
   Genes: ENTPD1 or ENTPD3 or ENTPD8
   Evidence: PMID 15652174, 16752921, 17095758
   Rhea 64963, 64960; MetaNetX MNXR97807 Closed in the default model.